Tyrosine, Tryptophan, and Phenylalanine Metabolism in an organism or community that the file does not name
Subsystem of iECSP_1301 (pascalaldo/bigg_models_data), a genome-scale metabolic model of an organism or community that the file does not name. It holds 23 reactions and 24 genes.
The model file names no subsystems; reactions are grouped by the subsystem or pathway that their identifiers have in BiGG, VMH, KEGG or MetaCyc, so a group may be only a fragment of its pathway.

- D-Erythrose 4-phosphate + H2O + Phosphoenolpyruvate -> 2-Dehydro-3-deoxy-D-arabino-heptonate 7-phosphate + Phosphate in the cytosol. 3-deoxy-D-arabino-heptulosonate 7-phosphate synthetase (EC 2.5.1.54), encoded by ECSP_3546 or ECSP_0806 or ECSP_2271.
- 2-Dehydro-3-deoxy-D-arabino-heptonate 7-phosphate -> 3-Dehydroquinate + Phosphate in the cytosol. 3-dehydroquinate synthase (EC 4.2.3.4), encoded by ECSP_4338.
- 3-Dehydroquinate -> 3-Dehydroshikimate + H2O in the cytosol. 3-dehydroquinate dehydratase, irreversible (EC 4.2.1.10), encoded by ECSP_2260.
- 3-Dehydroshikimate + H+ + NADPH <-> NADP+ + Shikimate in the cytosol. shikimate dehydrogenase (EC 1.1.1.25, 1.1.1.282), encoded by ECSP_2259 or ECSP_4252.
- ATP + Shikimate -> ADP + H+ + Shikimate 5-phosphate in the cytosol. shikimate kinase (EC 2.7.1.71), encoded by ECSP_4339 or ECSP_0450.
- Phosphoenolpyruvate + Shikimate 5-phosphate <-> 5-O-(1-Carboxyvinyl)-3-phosphoshikimate + Phosphate in the cytosol. 3-phosphoshikimate 1-carboxyvinyltransferase (EC 2.5.1.19), encoded by ECSP_1012.
- 5-O-(1-Carboxyvinyl)-3-phosphoshikimate -> chorismate + Phosphate in the cytosol. chorismate synthase (EC 4.2.3.5), encoded by ECSP_3204.
- chorismate + L-Glutamine -> Anthranilate + L-Glutamate + H+ + Pyruvate in the cytosol. anthranilate synthase (EC 4.1.3.27), encoded by ECSP_1782 and ECSP_1783.
- Acetyl-CoA + Anthranilate -> N-Acetylanthranilate + CoA in the cytosol. acetyl-CoA:anthranilate acetyltransferase, encoded by nhoA.
- Anthranilate + 5-Phospho-alpha-D-ribose 1-diphosphate -> Diphosphate + N-(5-Phospho-D-ribosyl)anthranilate in the cytosol. anthranilate phosphoribosyltransferase (EC 2.4.2.18), encoded by ECSP_1782.
- N-(5-Phospho-D-ribosyl)anthranilate -> 1-(2-Carboxyphenylamino)-1-deoxy-D-ribulose 5-phosphate in the cytosol. phosphoribosylanthranilate isomerase (irreversible) (EC 5.3.1.24), encoded by ECSP_1781.
- 1-(2-Carboxyphenylamino)-1-deoxy-D-ribulose 5-phosphate + H+ -> C'-(3-Indolyl)-glycerol 3-phosphate + CO2 + H2O in the cytosol. indole-3-glycerol-phosphate synthase (EC 4.1.1.48), encoded by ECSP_1781.
- C'-(3-Indolyl)-glycerol 3-phosphate + L-Serine -> Glyceraldehyde 3-phosphate + H2O + L-Tryptophan in the cytosol. tryptophan synthase (indoleglycerol phosphate) (EC 4.2.1.20), encoded by ECSP_1779 and ECSP_1780.
- H2O + L-Tryptophan <-> Indole + Ammonium + Pyruvate in the cytosol. Tryptophanase (L-tryptophan) (EC 4.1.99.1), encoded by ECSP_4756.
- Indole + L-Serine -> H2O + L-Tryptophan in the cytosol. tryptophan synthase (indole) (EC 4.2.1.122, 4.2.1.20), encoded by ECSP_1779 and ECSP_1780.
- C'-(3-Indolyl)-glycerol 3-phosphate -> Glyceraldehyde 3-phosphate + Indole in the cytosol. tryptophan synthase (indoleglycerol phosphate) (EC 4.1.2.8, 4.2.1.20), encoded by ECSP_1779 and ECSP_1780.
- 2-Oxoglutarate + L-Phenylalanine <-> L-Glutamate + Phenylpyruvate in the cytosol. phenylalanine transaminase (EC 2.6.1.1, 2.6.1.5, 2.6.1.57), encoded by ECSP_5150 or ECSP_1032 or ECSP_4819.
- 2-Oxoglutarate + L-Tyrosine <-> 3-(4-Hydroxyphenyl)pyruvate + L-Glutamate in the cytosol. tyrosine transaminase (EC 2.6.1.1, 2.6.1.5, 2.6.1.57), encoded by ECSP_5150 or ECSP_1032.
- chorismate -> Prephenate in the cytosol. chorismate mutase (EC 5.4.99.5), encoded by ECSP_3544 or ECSP_3545.
- NAD+ + Prephenate -> 3-(4-Hydroxyphenyl)pyruvate + CO2 + NADH in the cytosol. prephenate dehydrogenase (EC 1.3.1.12), encoded by ECSP_3545.
- H+ + Prephenate -> CO2 + H2O + Phenylpyruvate in the cytosol. prephenate dehydratase (EC 4.2.1.51, 4.2.1.91), encoded by ECSP_3544.
- NAD+ + Quinate <-> 3-Dehydroquinate + 2 H+ + NADH in the cytosol. Quinate dehydrogenase (EC 1.1.1.24, 1.1.1.282), encoded by ECSP_2259.
- H2O + Phosphotyrosine -> Phosphate + L-Tyrosine in the periplasm. phospho-L-tyrosine phosphatase (periplasmic), encoded by ECSP_5152.

Genes: nhoA, ECSP_1782, ECSP_1783, ECSP_3544, ECSP_3545, ECSP_3204, ECSP_3546, ECSP_0806, ECSP_2271, ECSP_4338, ECSP_2260, ECSP_1781, ECSP_5150, ECSP_1032, ECSP_4819, ECSP_1012, ECSP_2259, ECSP_4252, ECSP_4339, ECSP_0450, ECSP_4756, ECSP_1779, ECSP_1780, ECSP_5152